AGORA2 Campylobacter jejuni subsp jejuni P110B: Folate metabolism
Organism: Campylobacter jejuni subsp jejuni P110B
29 reactions and 23 genes.

1. 4-amino-4-deoxychorismate synthase (ADCS), EC 2.6.1.85
   chorismate + L-glutamine → 4-amino-4-deoxychorismate + L-glutamate  (cytosol)
   Genes: 885273.3.455_21.peg or 885273.3.456_22.peg

2. 4-aminobenzoate synthase (ADCL), EC 4.1.3.38
   4-amino-4-deoxychorismate → 4-Aminobenzoate + H+ + Pyruvate  (cytosol)
   Genes: 885273.3.456_22.peg

3. dihydropteroate synthase (DHPS), EC 2.5.1.15
   2-Amino-4-hydroxy-6-hydroxymethyl-7,8-dihydropteridine + 4-Aminobenzoate → Dihydropteroate + H2O  (cytosol)
   Genes: (CJJP110B_RS0106515 or WP_002858587.1) or WP_002852577.1

4. dihydrofolate synthase (DHFS), EC 6.3.2.12
   ATP + Dihydropteroate + L-glutamate → ADP + 7,8-Dihydrofolate + H+ + phosphate  (cytosol)
   Genes: 885273.3.669_11_19.peg

5. dihydrofolate reductase (DHFOR2), EC 1.5.1.3
   7,8-Dihydrofolate + NADP+ ⇌ Folate + NADPH  (cytosol)
   Genes: CJJP110B_RS0106515

6. Dihydrofolate Reductase (DHFR), EC 1.5.1.3
   7,8-Dihydrofolate + H+ + NADPH ⇌ NADP+ + 5,6,7,8-Tetrahydrofolate  (cytosol)
   Genes: 885273.3.1255_16.peg

7. 5-Formyltetrahydrofolate:L-glutamate N-formiminotransferase (5MTHFGLUNFT)
   5-formyltetrahydrofolate(2-) + L-glutamate ⇌ H+ + N-Formyl-L-glutamate + 5,6,7,8-Tetrahydrofolate  (cytosol)
   Genes: CJJP110B_RS0105510 or WP_002851657.1

8. TetrahydrofolateL-glutamate gamma-ligase (ADP-forming) (FPGS_tm), EC 6.3.2.17
   ATP + L-glutamate + 5,6,7,8-Tetrahydrofolate → ADP + H+ + phosphate + Tetrahydrofolyl-[Glu](2)  (cytosol)
   Genes: 885273.3.669_11_19.peg

9. Glutamate formiminotransferase (EC 2.1.2.5) @ Glutamate formyltransferase (GLUFORT)
   5-Formiminotetrahydrofolate + L-glutamate ⇌ N-Formimidoyl-L-glutamate + H+ + 5,6,7,8-Tetrahydrofolate  (cytosol)
   Genes: WP_002851657.1 or CJJP110B_RS0105510

10. Glycine Cleavage System (GLYCL), EC 2.1.2.10
   Glycine + NAD+ + 5,6,7,8-Tetrahydrofolate → CO2 + 5,10-Methylenetetrahydrofolate + NADH + Ammonium  (cytosol)
   Genes: CJJP110B_RS0108285 or WP_002851620.1

11. methylenetetrahydrofolate reductase NADPH2 (METFR), EC 1.5.1.20
   5-Methyltetrahydrofolate + NADP+ ⇌ 2 H+ + 5,10-Methylenetetrahydrofolate + NADPH  (cytosol)
   Genes: CJJP110B_RS0101560

12. Methylenetetrahydrofolate Dehydrogenase (NADP) (MTHFD), EC 1.5.1.5
   5,10-Methylenetetrahydrofolate + NADP+ ⇌ 5,10-Methenyltetrahydrofolate + NADPH  (cytosol)
   Genes: CJJP110B_RS0102335 and CJJP110B_RS0102335

13. aminomethyltransferase (FOMETR)
   5-formyltetrahydrofolate(2-) + H+ ⇌ H2O + 5,10-Methenyltetrahydrofolate  (cytosol)
   Genes: CJJP110B_RS0108285 or WP_002851620.1

14. Methenyltetrahydrofolate Cyclohydrolase (MTHFC), EC 3.5.4.9
   H2O + 5,10-Methenyltetrahydrofolate ⇌ 10-Formyltetrahydrofolate + H+  (cytosol)
   Genes: CJJP110B_RS0102335 and CJJP110B_RS0102335

15. Folylpolyglutamate Synthetase (10Fthf) (FPGS7), EC 6.3.2.17
   10-Formyltetrahydrofolate + ATP + 4 L-glutamate → 10-formyltetrahydrofolate-[Glu](5) + ADP + 3 H2O + H+ + phosphate  (cytosol)
   Genes: CJJP110B_RS0103475 and CJJP110B_RS0103475

16. formyltetrahydrofolate deformylase (FTHFD), EC 3.5.1.10
   10-Formyltetrahydrofolate + H2O → Formate + H+ + 5,6,7,8-Tetrahydrofolate  (cytosol)
   Genes: WP_002852510.1 or CJJP110B_RS0102015

17. Formate:dihydrofolate ligase (ADP-forming) (FDHFL)
   ATP + 7,8-Dihydrofolate + Formate ⇌ 10-Formyldihydrofolate + ADP + phosphate  (cytosol)
   Genes: WP_002779268.1

18. rxn03005 (THFHL)
   N2-Formyl-N1-(5-phospho-D-ribosyl)glycinamide + 2 H+ + 5,6,7,8-Tetrahydrofolate ⇌ N1-(5-Phospho-D-ribosyl)glycinamide + H2O + 5,10-Methenyltetrahydrofolate  (cytosol)
   Genes: CJJP110B_RS0108285 or WP_002851620.1

19. dihydropteroate synthase (FOLD3), EC 2.5.1.15
   2-Amino-4-hydroxy-6-hydroxymethyl-7,8-dihydropteridine diphosphate + 4-Aminobenzoate → Dihydropteroate + Diphosphate  (cytosol)
   Genes: 885273.3.1255_16.peg

20. Meso-diaminopimelate D-dehydrogenase (DAPMDH), EC 1.4.1.16
   meso-2,6-Diaminoheptanedioate + H2O + NADP+ ⇌ H+ + L-2-Amino-6-oxopimelate + NADPH + Ammonium  (cytosol)
   Genes: 885273.3.1406.peg

21. Dihydroneopterin triphosphate pyrophosphatase (DNTPPA), EC 3.6.1.-
   7,8-dihydroneopterin 3-triphosphate(4-) + H2O → Dihydroneopterin monophosphate + H+ + Diphosphate  (cytosol)

22. Dihydroneopterin monophosphate dephosphorylase (DNMPPA), EC 3.6.1.-
   Dihydroneopterin monophosphate + H2O → Dihydroneopterin + phosphate  (cytosol)

23. dihydroneopterin aldolase (DHNPA), EC 4.1.2.25
   Dihydroneopterin → 2-Amino-4-hydroxy-6-hydroxymethyl-7,8-dihydropteridine + glycolaldehyde  (cytosol)
   Genes: 885273.3.1362_7.peg

24. 2-amino-4-hydroxy-6-hydroxymethyldihydropteridine diphosphokinase (HPPK), EC 2.7.6.3
   2-Amino-4-hydroxy-6-hydroxymethyl-7,8-dihydropteridine + ATP → 2-Amino-4-hydroxy-6-hydroxymethyl-7,8-dihydropteridine diphosphate + AMP + H+  (cytosol)
   Genes: 885273.3.1088.peg

25. 5-Formethyltetrahydrofolate Cyclo-Ligase (FTHFCL), EC 6.3.3.2
   5-formyltetrahydrofolate(2-) + ATP → ADP + 5,10-Methenyltetrahydrofolate + phosphate  (cytosol)
   Genes: CJJP110B_RS0101530 or WP_002875342.1

26. GTP 7, 8-8, 9-Dihydrolase (r0120), EC 3.5.4.16
   GTP + H2O → Formamidopyrimidine nucleoside triphosphate  (cytosol)
   Genes: CJJP110B_RS0108250

27. Formamidopyrimidine Nucleoside Triphosphate 7, 8-8, 9-Dihydrolase (r0775), EC 3.5.4.16
   Formamidopyrimidine nucleoside triphosphate + H2O → 2,5-Diaminopyrimidine nucleoside triphosphate + Formate + H+  (cytosol)
   Genes: CJJP110B_RS0108250

28. GTP 7, 8-8, 9-Dihydrolase (r0777), EC 3.5.4.16
   2,5-Diaminopyrimidine nucleoside triphosphate → 2,5-Diamino-6-(5-triphosphoryl-3,4-trihydroxy-2-oxopentyl)- amino-4-oxopyrimidine  (cytosol)
   Genes: CJJP110B_RS0108250

29. 2-Amino-4-Hydroxy-6- (Erythro-1, 2, 3-Trihydroxypropyl) Dihydropteridine Triphosphate 7, 8-8, 9-Dihydrolase (r0708), EC 3.5.4.16
   7,8-dihydroneopterin 3-triphosphate(4-) + H2O → 2,5-Diamino-6-(5-triphosphoryl-3,4-trihydroxy-2-oxopentyl)- amino-4-oxopyrimidine  (cytosol)
   Genes: CJJP110B_RS0108250

Genes: CJJP110B_RS0105510, WP_002851657.1, 885273.3.456_22.peg, 885273.3.455_21.peg, 885273.3.1406.peg, CJJP110B_RS0106515, 885273.3.1255_16.peg, 885273.3.669_11_19.peg, 885273.3.1362_7.peg, WP_002858587.1, WP_002852577.1, WP_002779268.1, CJJP110B_RS0108285, WP_002851620.1, CJJP110B_RS0103475, CJJP110B_RS0101530, WP_002875342.1, WP_002852510.1, CJJP110B_RS0102015, 885273.3.1088.peg, CJJP110B_RS0101560, CJJP110B_RS0102335, CJJP110B_RS0108250